One subsystem of 1122619.3 (emmamglass/ProbioticsAndWomensHealth), a genome-scale metabolic model of Oligella ureolytica DSM 18253: 10 reactions and 13 genes.
The model file names no subsystems; reactions are grouped by the subsystem or pathway that their identifiers have in BiGG, VMH, KEGG or MetaCyc, so a group may be only a fragment of its pathway.
Gene identifiers with a prefix, such as phn:PAEH1_07115, appear to be sequence matches in KEGG and can belong to other species.

1. 3-O-Methylgallate:oxygen 4,5-oxidoreductase (decyclizing), EC 1.13.11.8
   3-O-Methylgallate + O2 → Methanol + 2-Pyrone-4,6-dicarboxylate + H+  (cytosol)
   Genes: phn:PAEH1_07115 or phn:PAEH1_07110

2. Gallate:Oxygen Oxidoreductase, EC 1.13.11.57
   O2 + Gallate → 4-Oxalomesaconate + 2 H+  (cytosol)
   Genes: phn:PAEH1_07115 or phn:PAEH1_07110

3. (S)-2-Hydroxy-2-Phenylacetate:Acceptor 2-Oxidoreductase, EC 1.1.99.31
   (S)-Mandelate + FMN ⇌ Benzoylformate + FMNH2  (cytosol)
   Genes: bhm:D558_0941

4. vanillin:NAD oxidoreductase, EC 1.2.1.67
   Vanillin + H2O + NAD ⇌ Vanillate + NADH + 2 H+  (cytosol)
   Genes: phr:C6569_00880 or afq:AFA_05560 or pstg:E8M01_18255

5. rxn07541, EC 1.7.1.-
   o-Nitrobenzoate + 2 NADPH + 2 H+ ⇌ o-Hydroxylaminobenzoate + H2O + 2 NADP  (cytosol)
   Genes: ag:BAF56676

6. Anthranilate,Nadh:Oxygen Oxidoreductase (1,2-Hydroxylating, Deaminating, Decarboxylating), EC 1.14.12.1
   Anthranilate + NADH + O2 + 3 H+ → Catechol + NAD + CO2 + NH3  (cytosol)
   Genes: pset:THL1_1548

7. Anthranilate,Nadph:Oxygen Oxidoreductase (1,2-Hydroxylating, Deaminating, Decarboxylating), EC 1.14.12.1
   NADPH + O2 + 3 H+ + Anthranilate → NADP + CO2 + NH3 + Catechol  (cytosol)
   Genes: pset:THL1_1548

8. Acylamide aminohydrolase, EC 3.5.1.4
   Benzamide + H2O → NH3 + Benzoate  (cytosol)
   Genes: lagg:B0E33_10030 or vei:Veis_0353 or mvq:MYVA_1393

9. 4-Hydroxybenzoate Carboxy-Lyase (Phenol-Forming), EC 4.1.1.61
   4-Hydroxybenzoate + H+ → Phenol + CO2  (cytosol)
   Genes: our:CEQ07_09880

10. 4-Nitrophenylphosphatase, EC 3.1.3.1, 3.1.3.2, 3.1.3.41
   4-Nitrophenyl phosphate + H2O ⇌ PNP + Phosphate  (cytosol)
   Genes: hbo:Hbor_33150

Genes: phn:PAEH1_07115, phn:PAEH1_07110, bhm:D558_0941, phr:C6569_00880, afq:AFA_05560, pstg:E8M01_18255, ag:BAF56676, pset:THL1_1548, lagg:B0E33_10030, vei:Veis_0353, mvq:MYVA_1393, our:CEQ07_09880, hbo:Hbor_33150

Subsystem: Aminobenzoate degradation